Clostridioides_9 (cgj-tang/MAMBO_MCMC_run): Galactose metabolism
Organism: an organism or community that the file does not name
4 reactions and 11 genes.
The model file names no subsystems; reactions are grouped by the subsystem or pathway that their identifiers have in BiGG, VMH, KEGG or MetaCyc, so a group may be only a fragment of its pathway.

reaction | equation | compartment | EC | gene rule | PMID
rxn03856_c0: Galactitol-1-phosphate:NAD oxidoreductase | NAD + Galactitol 1-phosphate <=> NADH + H+ + D-Tagatose 6-phosphate | cytosol_0 | 1.1.1.-, 1.1.1.251 | (kb|g.3022.peg.3640) or (kb|g.3022.peg.1268) or (kb|g.3022.peg.1950) or (kb|g.3022.peg.1791) | -
rxn02314_c0: ATP:D-tagatose-6-phosphate 1-phosphotransferase | ATP + D-Tagatose 6-phosphate <=> ADP + D-Tagatose 1,6-biphosphate | cytosol_0 | 2.7.1.11, 2.7.1.144, 2.7.1.56 | ((kb|g.3022.peg.2836) or (kb|g.3022.peg.2098)) or ((kb|g.3022.peg.2495) and ((kb|g.3022.peg.2510) or (kb|g.3022.peg.1966))) | -
rxn00355_c0: UTP:alpha-D-hexose-1-phosphate uridylyltransferase | UTP + D-Galactose 1-phosphate <=> PPi + UDP-galactose | cytosol_0 | 2.7.7.10 | kb|g.3022.peg.264 | -
rxn00214_c0: UDPglucose 4-epimerase | UDP-glucose <=> UDP-galactose | cytosol_0 | 5.1.3.2 | kb|g.3022.peg.2342 | -